Histidine metabolism in Oceanobacillus picturae strain S1
Subsystem of AGORA 1.03 Oceanobacillus picturae strain S1, a genome-scale metabolic model of Oceanobacillus picturae strain S1. It holds 15 reactions and 19 genes.

reaction | equation | compartment | EC | gene rule | PMID
ATP phosphoribosyltransferase | ATP + 5-Phospho-alpha-D-ribose 1-diphosphate -> Diphosphate + 1-(5-Phosphoribosyl)-ATP | cytosol | 2.4.2.17 | g.242144.CDS.2427 or (g.242144.CDS.2334 and unknown gene) | -
phosphoribosyl-ATP pyrophosphatase | Water + 1-(5-Phosphoribosyl)-ATP -> proton + Diphosphate + 1-(5-Phosphoribosyl)-AMP | cytosol | 3.6.1.31 | g.242144.CDS.2112 and g.242144.CDS.2112 | -
phosphoribosyl-AMP cyclohydrolase | Water + 1-(5-Phosphoribosyl)-AMP -> 1-(5-Phosphoribosyl)-5-[(5-phosphoribosylamino)methylideneamino]imidazole-4-carboxamide | cytosol | 3.5.4.19 | g.242144.CDS.2112 and g.242144.CDS.2112 | -
1-(5-phosphoribosyl)-5-[(5-phosphoribosylamino)methylideneamino)imidazole-4-carboxamide isomerase | 1-(5-Phosphoribosyl)-5-[(5-phosphoribosylamino)methylideneamino]imidazole-4-carboxamide <-> 5-[(5-phospho-1-deoxyribulos-1-ylamino)methylideneamino]-1-(5-phosphoribosyl)imidazole-4-carboxamide | cytosol | 5.3.1.16 | g.242144.CDS.2806 | -
Imidazole-glycerol-3-phosphate synthase | L-glutamine + 5-[(5-phospho-1-deoxyribulos-1-ylamino)methylideneamino]-1-(5-phosphoribosyl)imidazole-4-carboxamide -> 5-Amino-1-(5-Phospho-D-ribosyl)imidazole-4-carboxamide + D-erythro-1-(Imidazol-4-yl)glycerol 3-phosphate + L-glutamate(1-) + proton | cytosol | 2.4.2.-, 4.1.3.-, 4.3.2. | g.242144.CDS.2744 and g.242144.CDS.2228 | -
imidazoleglycerol-phosphate dehydratase | D-erythro-1-(Imidazol-4-yl)glycerol 3-phosphate -> Water + 3-(Imidazol-4-yl)-2-oxopropyl phosphate | cytosol | 4.2.1.19 | g.242144.CDS.2201 or g.242144.CDS.1394 | -
Histidinol-phosphate aminotransferase (EC 2.6.1.9) | 2-Oxoglutarate + L-Histidinol phosphate <-> L-glutamate(1-) + 3-(Imidazol-4-yl)-2-oxopropyl phosphate | cytosol | 2.6.1.9 | g.242144.CDS.28 and (g.242144.CDS.2226 or g.242144.CDS.28) | -
histidinol-phosphatase | Water + L-Histidinol phosphate -> L-Histidinol + hydrogenphosphate | cytosol | 3.1.3.15 | g.242144.CDS.2268 | -
histidinol dehydrogenase | Water + L-Histidinol + 2 Nicotinamide adenine dinucleotide -> 3 proton + L-histidine + 2 Nicotinamide adenine dinucleotide - reduced | cytosol | 1.1.1.23 | g.242144.CDS.2050 | -
L-histidinol:NAD+ oxidoreductase | L-Histidinol + Nicotinamide adenine dinucleotide <-> proton + L-Histidinal + Nicotinamide adenine dinucleotide - reduced | cytosol | - | g.242144.CDS.2050 or g.242144.CDS.2050 | -
L-histidinal:NAD+ oxidoreductase | Water + L-Histidinal + Nicotinamide adenine dinucleotide -> 2 proton + L-histidine + Nicotinamide adenine dinucleotide - reduced | cytosol | - | g.242144.CDS.2050 or g.242144.CDS.2050 | -
Imidazole Acetaldeyde Dehydrogenase | Water + imidazole-4-acetaldehyde + Nicotinamide adenine dinucleotide -> 2 proton + imidazol-4-ylacetate + Nicotinamide adenine dinucleotide - reduced | cytosol | 1.2.1.3 | g.242144.CDS.1539 or g.242144.CDS.409 or g.242144.CDS.404 or g.242144.CDS.1564 | -
iad[c] amidohydrolase | Water + Indole-3-acetamide -> indole-3-acetate + Ammonium | cytosol | - | g.242144.CDS.355 | -
Imidazolonepropionase | 4-Imidazolone-5-propanoate + Water -> N-Formimidoyl-L-glutamate + proton | cytosol | 3.5.2, 3.5.2.7 | g.242144.CDS.2678 | -
formimidoylglutamase | N-Formimidoyl-L-glutamate + Water + proton -> Formamide + L-glutamate(1-) | cytosol | 3.5.3.8 | g.242144.CDS.2747 | -